# Cardiolipin Biosynthesis CL(18:0/22:5(7Z,10Z,13Z,16Z,19Z)/18:2(9Z,12Z)/20:2(11Z,14Z)) (SMP0651413)

Organism: Rattus norvegicus
Category: Metabolite Pathway / Metabolic
Propagated by homology from SMP

## Description
Cardiolipin (CL) is an important component of the inner mitochondrial membrane where it constitutes about 20% of the total lipid composition. It is essential for the optimal function of numerous enzymes that are involved in mitochondrial energy metabolism (Wikipedia). Cardiolipin biosynthesis occurs mainly in the mitochondria, but there also exists an alternative synthesis route for CDP-diacylglycerol that takes place in the endoplasmic reticulum. This second route may supplement this pathway. All membrane-localized enzymes are coloured dark green in the image. First, dihydroxyacetone phosphate (or glycerone phosphate) from glycolysis is used by the cytosolic enzyme glycerol-3-phosphate dehydrogenase [NAD(+)] to synthesize sn-glycerol 3-phosphate. Second, the mitochondrial outer membrane enzyme glycerol-3-phosphate acyltransferase esterifies an acyl-group to the sn-1 position of sn-glycerol 3-phosphate to form 1-acyl-sn-glycerol 3-phosphate (lysophosphatidic acid or LPA). Third, the enzyme 1-acyl-sn-glycerol-3-phosphate acyltransferase converts LPA into phosphatidic acid (PA or 1,2-diacyl-sn-glycerol 3-phosphate) by esterifying an acyl-group to the sn-2 position of the glycerol backbone. PA is then transferred to the inner mitochondrial membrane to continue cardiolipin synthesis. Fourth, magnesium-dependent phosphatidate cytidylyltransferase catalyzes the conversion of PA into CDP-diacylglycerol. Fifth, CDP-diacylglycerol--glycerol-3-phosphate 3-phosphatidyltransferase synthesizes phosphatidylglycerophosphate (PGP). Sixth, phosphatidylglycerophosphatase and protein-tyrosine phosphatase dephosphorylates PGP to form phosphatidylglycerol (PG). Last, cardiolipin synthase catalyzes the synthesis of cardiolipin by transferring a phosphatidyl group from a second CDP-diacylglycerol to PG. It requires a divalent metal cation cofactor.

## References
PMID 15057822, PMID 22673903, PMID 15489334, PMID 15632090